One subsystem of Achromobacter xylosoxidans GCA_034078005.1 (cristalzucsd/Achromobacter_xylosoxidans), a genome-scale metabolic model of Achromobacter xylosoxidans: 14 reactions and 17 genes.
The model file names no subsystems; reactions are grouped by the subsystem or pathway that their identifiers have in BiGG, VMH, KEGG or MetaCyc, so a group may be only a fragment of its pathway.

- Alpha-D-Ribose 5-phosphate + ATP <=> H+ + 5-Phospho-alpha-D-ribose 1-diphosphate + AMP in the cytoplasm. Phosphoribosylpyrophosphate synthetase (EC 2.7.6.1), encoded by G_WPQ32223__46__1. MetaNetX MNXR103215.
- ATP + 5-Phospho-alpha-D-ribose 1-diphosphate => 1-(5-Phosphoribosyl)-ATP + Diphosphate in the cytoplasm. ATP phosphoribosyltransferase (EC 2.4.2.17), encoded by G_WPQ33125__46__1 and G_WPQ35075__46__1. Rhea 18476, 18475; KEGG R01071; MetaNetX MNXR96132.
- 1-(5-Phosphoribosyl)-ATP + H2O => 1-(5-Phosphoribosyl)-AMP + H+ + Diphosphate in the cytoplasm. Phosphoribosyl-ATP pyrophosphatase (EC 3.6.1.31), encoded by G_WPQ33118__46__1. Rhea 22829, 22828; KEGG R04035; MetaNetX MNXR103155.
- 1-(5-Phosphoribosyl)-AMP + H2O => 1-(5-Phosphoribosyl)-5-[(5-phosphoribosylamino)methylideneamino]imidazole-4-carboxamide in the cytoplasm. Phosphoribosyl-AMP cyclohydrolase (EC 3.5.4.19), encoded by G_WPQ33119__46__1. Rhea 20049, 20050; KEGG R04037; MetaNetX MNXR103154.
- 1-(5-Phosphoribosyl)-5-[(5-phosphoribosylamino)methylideneamino]imidazole-4-carboxamide <=> 5-[(5-phospho-1-deoxyribulos-1-ylamino)methylideneamino]-1-(5-phosphoribosyl)imidazole-4-carboxamide in the cytoplasm. 1-(5-phosphoribosyl)-5-[(5-phosphoribosylamino)methylideneamino)imidazole-4-carboxamide isomerase (EC 5.3.1.16), no gene assigned. Rhea 15471, 15472; KEGG R04640; MetaNetX MNXR103169.
- L-Glutamine + 5-[(5-phospho-1-deoxyribulos-1-ylamino)methylideneamino]-1-(5-phosphoribosyl)imidazole-4-carboxamide => H+ + 5-Amino-1-(5-Phospho-D-ribosyl)imidazole-4-carboxamide + D-erythro-1-(Imidazol-4-yl)glycerol 3-phosphate + L-Glutamate in the cytoplasm. Imidazole-glycerol-3-phosphate synthase (EC 4.1.3.-, 2.4.2.-), encoded by G_WPQ33121__46__1 and G_WPQ33120__46__1. Rhea 24796, 24794; KEGG R04558; MetaNetX MNXR100811.
- D-erythro-1-(Imidazol-4-yl)glycerol 3-phosphate => 3-(Imidazol-4-yl)-2-oxopropyl phosphate + H2O in the cytoplasm. Imidazoleglycerol-phosphate dehydratase (EC 4.2.1.19), encoded by G_WPQ33122__46__1. Rhea 11041, 11043; KEGG R03457; MetaNetX MNXR100813.
- L-Glutamate + 3-(Imidazol-4-yl)-2-oxopropyl phosphate => 2-Oxoglutarate + L-Histidinol phosphate in the cytoplasm. Histidinol-phosphate transaminase (EC 2.6.1.9), encoded by G_WPQ33123__46__1 or G_WPQ35070__46__1. Rhea 23747, 23745; KEGG R03243; MetaNetX MNXR95852.
- L-Histidinol phosphate + H2O => Phosphate + L-Histidinol in the cytoplasm. Histidinol-phosphatase (EC 3.1.3.15), encoded by G_WPQ33934__46__1 or G_WPQ32885__46__1. Rhea 14466, 14467; KEGG R03013; MetaNetX MNXR100642.
- 2 NAD+ + H2O + L-Histidinol => 3 H+ + L-Histidine + 2 NADH in the cytoplasm. Histidinol dehydrogenase (EC 1.1.1.23), encoded by G_WPQ33124__46__1. Rhea 20641, 20642; KEGG R01158; MetaNetX MNXR100587.
- L-Histidine => Ammonium + Urocanate in the cytoplasm. Histidase r (EC 4.3.1.3), encoded by G_WPQ33218__46__1.
- H2O + Urocanate => 4-Imidazolone-5-propanoate in the cytoplasm. Urocanase (EC 4.2.1.49), encoded by G_WPQ33216__46__1.
- H2O + 4-Imidazolone-5-propanoate => N-Formimino-L-glutamate in the cytoplasm. 4 Imidazolone 5 propanoate propionase, encoded by G_WPQ33219__46__1.
- H2O + N-Formimino-L-glutamate => L-Glutamate + Formamide in the cytoplasm. N Formimino L glutamate formiminohydrolase, encoded by G_WPQ35697__46__1.

Subsystem: Histidine metabolism